A KEGG organism pathway
Organism: Mesomycoplasma hyopneumoniae 168-L (Prokaryotes > Bacteria > Mycoplasmatota > Mesomycoplasma)
Projected from a reference pathway through KEGG orthologs, so not all of it need apply to this organism.

Reaction sequence 1:
Step 1: Pyruvate + Thiamin diphosphate => 2-(alpha-Hydroxyethyl)thiamine diphosphate. Pyruvate + Thiamin diphosphate <=> 2-(alpha-Hydroxyethyl)thiamine diphosphate + CO2 (R00014, EC 1.2.4.1). Catalysed by pyruvate dehydrogenase E1 component subunit alpha: MHP168L_186; pyruvate dehydrogenase E1 component subunit beta: MHP168L_185.
Step 2: 2-(alpha-Hydroxyethyl)thiamine diphosphate + Enzyme N6-(lipoyl)lysine <=> [Dihydrolipoyllysine-residue acetyltransferase] S-acetyldihydrolipoyllysine + Thiamin diphosphate (R03270, EC 1.2.4.1). Catalysed by pyruvate dehydrogenase E1 component subunit alpha: MHP168L_186; pyruvate dehydrogenase E1 component subunit beta: MHP168L_185.
Step 3: [Dihydrolipoyllysine-residue acetyltransferase] S-acetyldihydrolipoyllysine => Acetyl-CoA + Enzyme N6-(dihydrolipoyl)lysine. Acetyl-CoA + Enzyme N6-(dihydrolipoyl)lysine <=> CoA + [Dihydrolipoyllysine-residue acetyltransferase] S-acetyldihydrolipoyllysine (R02569, EC 2.3.1.12). Catalysed by pyruvate dehydrogenase E2 component (dihydrolipoyllysine-residue acetyltransferase): MHP168L_513.
* Alternative to steps 1-3: Pyruvate => Acetyl-CoA. Pyruvate + CoA + NAD+ <=> Acetyl-CoA + CO2 + NADH + H+ (R00209, EC 1.2.1.104). Catalysed by pyruvate dehydrogenase E1 component subunit alpha: MHP168L_186; pyruvate dehydrogenase E1 component subunit beta: MHP168L_185; dihydrolipoyl dehydrogenase: MHP168L_514, MHP168L_578; pyruvate dehydrogenase E2 component (dihydrolipoyllysine-residue acetyltransferase): MHP168L_513.
Step 4: Enzyme N6-(dihydrolipoyl)lysine <=> Enzyme N6-(lipoyl)lysine. Enzyme N6-(dihydrolipoyl)lysine + NAD+ <=> Enzyme N6-(lipoyl)lysine + NADH + H+ (R07618, EC 1.8.1.4). Catalysed by dihydrolipoyl dehydrogenase: MHP168L_514, MHP168L_578.

Further reactions:
* Dihydrolipoylprotein <=> Lipoylprotein. Dihydrolipoylprotein + NAD+ <=> Lipoylprotein + NADH + H+ (R03815, EC 1.8.1.4). Catalysed by dihydrolipoyl dehydrogenase: MHP168L_514, MHP168L_578.
* (R)-Lipoate => Lipoyl-AMP. ATP + (R)-Lipoate <=> Diphosphate + Lipoyl-AMP (R07770, EC 6.3.1.20). Catalysed by lipoate---protein ligase: MHP168L_275, MHP168L_324.
* Octanoic acid => [Lipoyl-carrier protein E2]-N6-octanoyl-L-lysine. ATP + Octanoic acid + Lipoyl-carrier protein E2 <=> [Lipoyl-carrier protein E2]-N6-octanoyl-L-lysine + AMP + Diphosphate (R12429, EC 6.3.1.20). Catalysed by lipoate---protein ligase: MHP168L_275, MHP168L_324.
* (R)-Lipoate => Lipoylprotein. ATP + (R)-Lipoate + Glycine cleavage system H <=> Lipoylprotein + AMP + Diphosphate (R12433, EC 6.3.1.20). Catalysed by lipoate---protein ligase: MHP168L_275, MHP168L_324.
* Dihydrolipoate => Dihydrolipoyl-AMP. ATP + Dihydrolipoate <=> Dihydrolipoyl-AMP + Diphosphate (R12434). Catalysed by lipoate---protein ligase: MHP168L_275, MHP168L_324.
* (R)-Lipoate => Enzyme N6-(lipoyl)lysine. ATP + (R)-Lipoate + Lipoyl-carrier protein E2 <=> Enzyme N6-(lipoyl)lysine + AMP + Diphosphate (R12449, EC 6.3.1.20). Catalysed by lipoate---protein ligase: MHP168L_275, MHP168L_324.

Name of this pathway: Lipoic acid metabolism - Mesomycoplasma hyopneumoniae 168-L
KEGG pathway mhyl00785
Class: Metabolism > Metabolism of cofactors and vitamins

Modules complete in this genome:
* Pyruvate oxidation, pyruvate => acetyl-CoA (M00307)
